Lachnospiraceae_bacterium_JC7_SEED_model (LuisSoares/MMinte): Reactions with no subsystem (part 2 of 3)
Organism: Lachnospiraceae bacterium JC7
390 reactions and 326 genes.

reaction | equation | compartment | EC | gene rule | PMID
rxn05365_c0: 6-methyl-3-hydroxy-octanoyl-ACP hydro-lyase | 6-methyl-3-hydroxy-octanoyl-ACP -> H2O + 6-methyl-trans-oct-2-enoyl-ACP | cytosol_0 | 4.2.1.0 | unknown gene | -
rxn05434_c0: 6-methyl-trans-oct-2-enoyl-ACP:NAD+ oxidoreductase (A-specific) | H+ + 6-methyl-trans-oct-2-enoyl-ACP + NADH -> 6-methyl-octanoyl-ACP + NAD | cytosol_0 | 1.3.1.0 | unknown gene | -
rxn05367_c0: 6-methyl-octanoyl-ACP:malonyl-[acyl-carrier-protein] C-acyltransferase (decarboxylating) | Malonyl-acyl-carrierprotein- + 6-methyl-octanoyl-ACP -> CO2 + ACP + 8-methyl-3-oxo-decanoyl-ACP | cytosol_0 | 2.3.1.0 | fig|1165092.3.peg.1989 and fig|1165092.3.peg.1985 | -
rxn05368_c0: 8-methyl-3-oxo-decanoyl-ACP:NADP+ oxidoreductase | NADPH + H+ + 8-methyl-3-oxo-decanoyl-ACP <-> NADP + 8-methyl-3-hydroxy-decanoyl-ACP | cytosol_0 | 1.1.1.0 | fig|1165092.3.peg.2472 or fig|1165092.3.peg.1704 or fig|1165092.3.peg.1494 or fig|1165092.3.peg.2720 or fig|1165092.3.peg.1183 or fig|1165092.3.peg.435 or fig|1165092.3.peg.1986 or fig|1165092.3.peg.2417 or fig|1165092.3.peg.696 or fig|1165092.3.peg.798 | -
rxn05369_c0: 8-methyl-3-hydroxy-decanoyl-ACP hydro-lyase | 8-methyl-3-hydroxy-decanoyl-ACP -> H2O + 8-methyl-trans-dec-2-enoyl-ACP | cytosol_0 | 4.2.1.0 | unknown gene | -
rxn05435_c0: 8-methyl-trans-dec-2-enoyl-ACP:NAD+ oxidoreductase (A-specific) | H+ + 8-methyl-trans-dec-2-enoyl-ACP + NADH -> 8-methyl-decanoyl-ACP + NAD | cytosol_0 | 1.3.1.0 | unknown gene | -
rxn05371_c0: 8-methyl-decanoyl-ACP:malonyl-[acyl-carrier-protein] C-acyltransferase (decarboxylating) | Malonyl-acyl-carrierprotein- + 8-methyl-decanoyl-ACP -> CO2 + ACP + 10-methyl-3-oxo-dodecanoyl-ACP | cytosol_0 | 2.3.1.0 | fig|1165092.3.peg.1989 and fig|1165092.3.peg.1985 | -
rxn05372_c0: 10-methyl-3-oxo-dodecanoyl-ACP:NADP+ oxidoreductase | NADPH + H+ + 10-methyl-3-oxo-dodecanoyl-ACP <-> NADP + 10-methyl-3-hydroxy-dodecanoyl-ACP | cytosol_0 | 1.1.1.0 | fig|1165092.3.peg.2472 or fig|1165092.3.peg.1704 or fig|1165092.3.peg.1494 or fig|1165092.3.peg.2720 or fig|1165092.3.peg.1183 or fig|1165092.3.peg.435 or fig|1165092.3.peg.1986 or fig|1165092.3.peg.2417 or fig|1165092.3.peg.696 or fig|1165092.3.peg.798 | -
rxn05373_c0: 10-methyl-3-hydroxy-dodecanoyl-ACP hydro-lyase | 10-methyl-3-hydroxy-dodecanoyl-ACP -> H2O + 10-methyl-trans-dodec-2-enoyl-ACP | cytosol_0 | 4.2.1.0 | unknown gene | -
rxn05436_c0: 10-methyl-trans-dodec-2-enoyl-ACP:NAD+ oxidoreductase (A-specific) | H+ + NADH + 10-methyl-trans-dodec-2-enoyl-ACP -> 10-methyl-dodecanoyl-ACP + NAD | cytosol_0 | 1.3.1.0 | unknown gene | -
rxn05375_c0: 10-methyl-dodecanoyl-ACP:malonyl-[acyl-carrier-protein] C-acyltransferase (decarboxylating) | Malonyl-acyl-carrierprotein- + 10-methyl-dodecanoyl-ACP -> CO2 + ACP + 12-methyl-3-oxo-tetra-decanoyl-ACP | cytosol_0 | 2.3.1.0 | fig|1165092.3.peg.1989 and fig|1165092.3.peg.1985 | -
rxn05376_c0: 12-methyl-3-oxo-tetra-decanoyl-ACP:NADP+ oxidoreductase | NADPH + H+ + 12-methyl-3-oxo-tetra-decanoyl-ACP <-> NADP + 12-methyl-3-hydroxy-tetra-decanoyl-ACP | cytosol_0 | 1.1.1.0 | fig|1165092.3.peg.2472 or fig|1165092.3.peg.1704 or fig|1165092.3.peg.1494 or fig|1165092.3.peg.2720 or fig|1165092.3.peg.1183 or fig|1165092.3.peg.435 or fig|1165092.3.peg.1986 or fig|1165092.3.peg.2417 or fig|1165092.3.peg.696 or fig|1165092.3.peg.798 | -
rxn05377_c0: 12-methyl-3-hydroxy-tetra-decanoyl-ACP hydro-lyase | 12-methyl-3-hydroxy-tetra-decanoyl-ACP -> H2O + 12-methyl-trans-tetra-dec-2-enoyl-ACP | cytosol_0 | 4.2.1.0 | unknown gene | -
rxn05437_c0: 12-methyl-trans-tetra-dec-2-enoyl-ACP:NAD+ oxidoreductase (A-specific) | H+ + 12-methyl-trans-tetra-dec-2-enoyl-ACP + NADH -> 12-methyl-tetra-decanoyl-ACP + NAD | cytosol_0 | 1.3.1.0 | unknown gene | -
rxn05379_c0: 12-methyl-tetra-decanoyl-ACP:malonyl-[acyl-carrier-protein] C-acyltransferase (decarboxylating) | Malonyl-acyl-carrierprotein- + 12-methyl-tetra-decanoyl-ACP -> CO2 + ACP + 14-methyl-3-oxo-hexa-decanoyl-ACP | cytosol_0 | 2.3.1.0 | fig|1165092.3.peg.1989 and fig|1165092.3.peg.1985 | -
rxn05380_c0: 14-methyl-3-oxo-hexa-decanoyl-ACP:NADP+ oxidoreductase | NADPH + H+ + 14-methyl-3-oxo-hexa-decanoyl-ACP <-> NADP + 14-methyl-3-hydroxy-hexa-decanoyl-ACP | cytosol_0 | 1.1.1.0 | fig|1165092.3.peg.2472 or fig|1165092.3.peg.1704 or fig|1165092.3.peg.1494 or fig|1165092.3.peg.2720 or fig|1165092.3.peg.1183 or fig|1165092.3.peg.435 or fig|1165092.3.peg.1986 or fig|1165092.3.peg.2417 or fig|1165092.3.peg.696 or fig|1165092.3.peg.798 | -
rxn05381_c0: 14-methyl-3-hydroxy-hexa-decanoyl-ACP hydro-lyase | 14-methyl-3-hydroxy-hexa-decanoyl-ACP -> H2O + 14-methyl-trans-hexa-dec-2-enoyl-ACP | cytosol_0 | 4.2.1.0 | unknown gene | -
rxn05438_c0: 14-methyl-trans-hexa-dec-2-enoyl-ACP:NAD+ oxidoreductase (A-specific) | H+ + NADH + 14-methyl-trans-hexa-dec-2-enoyl-ACP -> 14-methyl-hexa-decanoyl-ACP + NAD | cytosol_0 | 1.3.1.0 | unknown gene | -
rxn13783_c0: DNA replication | -> DNA replication | cytosol_0 | - | fig|1165092.3.peg.2591 and (fig|1165092.3.peg.1657 or fig|1165092.3.peg.2592) and (fig|1165092.3.peg.2765 or fig|1165092.3.peg.558 or RefSeq.1165092.3.ALYD01000060.CDS.2567.3217.rev) and unknown genes and (fig|1165092.3.peg.2872 or fig|1165092.3.peg.105) and fig|1165092.3.peg.99 and fig|1165092.3.peg.2565 and (fig|1165092.3.peg.2288 or RefSeq.1165092.3.ALYD01000031.CDS.2215.3012.rev) and unknown gene and fig|1165092.3.peg.2558 and fig|1165092.3.peg.2289 and unknown gene and fig|1165092.3.peg.128 and (fig|1165092.3.peg.2595 or RefSeq.1165092.3.ALYD01000043.CDS.7380.8756.rev) and fig|1165092.3.peg.2749 and (fig|1165092.3.peg.668 or fig|1165092.3.peg.1081) and fig|1165092.3.peg.2594 and fig|1165092.3.peg.208 and fig|1165092.3.peg.448 and unknown gene and fig|1165092.3.peg.1656 | -
rxn03046_c0: ATP:guanidinoethyyl-methyl-phosphate phosphotransferase | ATP + Guanidinoethyl methyl phosphate <-> ADP + H+ + N'-Phosphoguanidinoethyl methyl phosphate | cytosol_0 | 2.7.3.7 | fig|1165092.3.peg.1345 | -
rxn08807_c0: Lysophospholipase L1 (2-acylglycerophosphoethanolamine, n-C16:1) (periplasm) | H2O + 1-Acyl-sn-glycero-3-phosphoethanolamine hexadec-9-enoyl <-> H+ + Glycerophosphoethanolamine + hexadecenoate | cytosol_0 | 3.1.1.5 | RefSeq.1165092.3.ALYD01000078.CDS.1054.1809.rev or fig|1165092.3.peg.2274 or RefSeq.1165092.3.ALYD01000180.CDS.644.907.fwd or fig|1165092.3.peg.3027 or RefSeq.1165092.3.ALYD01000161.CDS.1.615.fwd or RefSeq.1165092.3.ALYD01000030.CDS.26443.27387.rev | -
rxn08838_c0: Lysophospholipase L2 (2-acylglycerophosphoethanolamine, n-C12:0) | H2O + 2-Acyl-sn-glycero-3-phosphoethanolamine dodecanoyl <-> H+ + Glycerophosphoethanolamine + ddca | cytosol_0 | 3.1.1.5 | RefSeq.1165092.3.ALYD01000078.CDS.1054.1809.rev or fig|1165092.3.peg.2274 or RefSeq.1165092.3.ALYD01000180.CDS.644.907.fwd or fig|1165092.3.peg.3027 or RefSeq.1165092.3.ALYD01000161.CDS.1.615.fwd or RefSeq.1165092.3.ALYD01000030.CDS.26443.27387.rev | -
rxn08809_c0: Lysophospholipase L1 (2-acylglycerophosphoethanolamine, n-C18:1) (periplasm) | H2O + L-2-Lysophosphatidylethanolamine <-> H+ + Glycerophosphoethanolamine + octadecenoate | cytosol_0 | 3.1.1.5 | RefSeq.1165092.3.ALYD01000078.CDS.1054.1809.rev or fig|1165092.3.peg.2274 or RefSeq.1165092.3.ALYD01000180.CDS.644.907.fwd or fig|1165092.3.peg.3027 or RefSeq.1165092.3.ALYD01000161.CDS.1.615.fwd or RefSeq.1165092.3.ALYD01000030.CDS.26443.27387.rev | -
rxn08841_c0: Lysophospholipase L2 (2-acylglycerophosphoethanolamine, n-C16:0) | H2O + 2-Acyl-sn-glycero-3-phosphoethanolamine (n-C16:0) <-> H+ + Palmitate + Glycerophosphoethanolamine | cytosol_0 | 3.1.1.5 | RefSeq.1165092.3.ALYD01000078.CDS.1054.1809.rev or fig|1165092.3.peg.2274 or RefSeq.1165092.3.ALYD01000180.CDS.644.907.fwd or fig|1165092.3.peg.3027 or RefSeq.1165092.3.ALYD01000161.CDS.1.615.fwd or RefSeq.1165092.3.ALYD01000030.CDS.26443.27387.rev | -
rxn08799_c0: Lysophospholipase L1 (2-acylglycerophosphotidate, n-C16:0) (periplasm) | H2O + 1-hexadecanoyl-sn-glycerol 3-phosphate <-> 2 H+ + Glycerol-3-phosphate + Palmitate | cytosol_0 | 3.1.1.5 | RefSeq.1165092.3.ALYD01000078.CDS.1054.1809.rev or fig|1165092.3.peg.2274 or RefSeq.1165092.3.ALYD01000180.CDS.644.907.fwd or fig|1165092.3.peg.3027 or RefSeq.1165092.3.ALYD01000161.CDS.1.615.fwd or RefSeq.1165092.3.ALYD01000030.CDS.26443.27387.rev | -
rxn08817_c0: Lysophospholipase L2 (2-acylglycerophosphotidate, n-C12:0) | H2O + 2-dodecanoyl-sn-glycerol 3-phosphate <-> 2 H+ + Glycerol-3-phosphate + ddca | cytosol_0 | 3.1.1.5 | RefSeq.1165092.3.ALYD01000078.CDS.1054.1809.rev or fig|1165092.3.peg.2274 or RefSeq.1165092.3.ALYD01000180.CDS.644.907.fwd or fig|1165092.3.peg.3027 or RefSeq.1165092.3.ALYD01000161.CDS.1.615.fwd or RefSeq.1165092.3.ALYD01000030.CDS.26443.27387.rev | -
rxn08796_c0: Lysophospholipase L1 (2-acylglycerophosphotidate, n-C12:0) (periplasm) | H2O + 1-dodecanoyl-sn-glycerol 3-phosphate <-> H+ + Glycerol-3-phosphate + ddca | cytosol_0 | 3.1.1.5 | RefSeq.1165092.3.ALYD01000078.CDS.1054.1809.rev or fig|1165092.3.peg.2274 or RefSeq.1165092.3.ALYD01000180.CDS.644.907.fwd or fig|1165092.3.peg.3027 or RefSeq.1165092.3.ALYD01000161.CDS.1.615.fwd or RefSeq.1165092.3.ALYD01000030.CDS.26443.27387.rev | -
rxn08823_c0: Lysophospholipase L2 (2-acylglycerophosphotidate, n-C18:1) | H2O + 2-octadec-11-enoyl-sn-glycerol 3-phosphate <-> 2 H+ + Glycerol-3-phosphate + octadecenoate | cytosol_0 | 3.1.1.5 | RefSeq.1165092.3.ALYD01000078.CDS.1054.1809.rev or fig|1165092.3.peg.2274 or RefSeq.1165092.3.ALYD01000180.CDS.644.907.fwd or fig|1165092.3.peg.3027 or RefSeq.1165092.3.ALYD01000161.CDS.1.615.fwd or RefSeq.1165092.3.ALYD01000030.CDS.26443.27387.rev | -
rxn08802_c0: Lysophospholipase L1 (2-acylglycerophosphotidate, n-C18:1) (periplasm) | H2O + 1-octadec-11-enoyl-sn-glycerol 3-phosphate <-> 2 H+ + Glycerol-3-phosphate + octadecenoate | cytosol_0 | 3.1.1.5 | RefSeq.1165092.3.ALYD01000078.CDS.1054.1809.rev or fig|1165092.3.peg.2274 or RefSeq.1165092.3.ALYD01000180.CDS.644.907.fwd or fig|1165092.3.peg.3027 or RefSeq.1165092.3.ALYD01000161.CDS.1.615.fwd or RefSeq.1165092.3.ALYD01000030.CDS.26443.27387.rev | -
rxn09111_c0: Phosphatidylglycerol synthase (n-C16:0) | Glycerol-3-phosphate + CDP-1,2-dihexadecanoylglycerol <-> CMP + Phosphatidylglycerophosphate dihexadecanoyl | cytosol_0 | 2.7.8.5 | RefSeq.1165092.3.ALYD01000004.CDS.56044.56586.rev or fig|1165092.3.peg.580 | -
rxn09114_c0: Phosphatidylglycerol synthase (n-C18:1) | Glycerol-3-phosphate + CDP-1,2-dioctadec-11-enoylglycerol <-> CMP + Phosphatidylglycerophosphate dioctadec-11-enoyl | cytosol_0 | 2.7.8.5 | RefSeq.1165092.3.ALYD01000004.CDS.56044.56586.rev or fig|1165092.3.peg.580 | -
rxn08822_c0: Lysophospholipase L2 (2-acylglycerophosphotidate, n-C18:0) | H2O + 2-octadecanoyl-sn-glycerol 3-phosphate <-> 2 H+ + Glycerol-3-phosphate + ocdca | cytosol_0 | 3.1.1.5 | RefSeq.1165092.3.ALYD01000078.CDS.1054.1809.rev or fig|1165092.3.peg.2274 or RefSeq.1165092.3.ALYD01000180.CDS.644.907.fwd or fig|1165092.3.peg.3027 or RefSeq.1165092.3.ALYD01000161.CDS.1.615.fwd or RefSeq.1165092.3.ALYD01000030.CDS.26443.27387.rev | -
rxn14017_c0: sn-glycerol 3-phosphate:ubiquinone oxidoreductase | Glycerol-3-phosphate + Q <-> Glycerone-phosphate + QH2 | cytosol_0 | 1.1.5.3 | fig|1165092.3.peg.1247 or fig|1165092.3.peg.1096 or RefSeq.1165092.3.ALYD01000001.CDS.6752.7759.fwd | -
rxn14229_c0: sn-glycerol 3-phosphate:quinone oxidoreductase | Glycerol-3-phosphate + Chinone <-> Glycerone-phosphate + Quinol | cytosol_0 | 1.1.5.3 | fig|1165092.3.peg.1247 or fig|1165092.3.peg.1096 or RefSeq.1165092.3.ALYD01000001.CDS.6752.7759.fwd | -
rxn08025_c0: Arbutin 6-phosphate glucohydrolase | H2O + Arbutin-6P <-> D-glucose-6-phosphate + Quinol | cytosol_0 | 3.2.1.86 | fig|1165092.3.peg.1954 or fig|1165092.3.peg.1770 | -
rxn01561_c0: GDPglucose:D-glucose-6-phosphate 1-alpha-D-glucosyltransferase | D-glucose-6-phosphate + GDP-glucose <-> GDP + Trehalose 6-phosphate | cytosol_0 | 2.4.1.36 | fig|1165092.3.peg.616 | -
rxn00558_c0: D glucose 6 phosphate aldose ketose isomerase | D-glucose-6-phosphate <-> D-fructose-6-phosphate | cytosol_0 | 5.3.1.9 | fig|1165092.3.peg.640 or RefSeq.1165092.3.ALYD01000004.CDS.126644.128224.rev | -
rxn04043_c0: ADP:D-fructose-6-phosphate 1-phosphotransferase | ADP + D-fructose-6-phosphate <-> AMP + 2 H+ + D-fructose-1,6-bisphosphate | cytosol_0 | 2.7.1.146 | fig|1165092.3.peg.641 or fig|1165092.3.peg.67 or fig|1165092.3.peg.70 | -
rxn00547_c0: ATP:D-fructose 6-phosphotransferase | ATP + D-Fructose <-> ADP + H+ + D-fructose-6-phosphate | cytosol_0 | 2.7.1.1, 2.7.1.4 | fig|1165092.3.peg.617 | -
rxn00559_c0: D mannose 6 phosphate aldose ketose isomerase | D-mannose-6-phosphate <-> D-fructose-6-phosphate | cytosol_0 | 5.3.1.8 | RefSeq.1165092.3.ALYD01000214.CDS.1.480.fwd or fig|1165092.3.peg.1348 | -
rxn00550_c0: beta D fructose 2 6 bisphosphate 2 phosphohydrolase | H2O + D-Fructose 2,6-bisphosphate <-> Phosphate + 2 H+ + D-fructose-6-phosphate | cytosol_0 | 3.1.3.46 | fig|1165092.3.peg.703 or fig|1165092.3.peg.702 or fig|1165092.3.peg.1471 | -
rxn08801_c0: Lysophospholipase L1 (2-acylglycerophosphotidate, n-C18:0) (periplasm) | H2O + 1-octadecanoyl-sn-glycerol 3-phosphate <-> H+ + Glycerol-3-phosphate + ocdca | cytosol_0 | 3.1.1.5 | RefSeq.1165092.3.ALYD01000078.CDS.1054.1809.rev or fig|1165092.3.peg.2274 or RefSeq.1165092.3.ALYD01000180.CDS.644.907.fwd or fig|1165092.3.peg.3027 or RefSeq.1165092.3.ALYD01000161.CDS.1.615.fwd or RefSeq.1165092.3.ALYD01000030.CDS.26443.27387.rev | -
rxn08821_c0: Lysophospholipase L2 (2-acylglycerophosphotidate, n-C16:1) | H2O + 2-hexadec-9-enoyl-sn-glycerol 3-phosphate <-> 2 H+ + Glycerol-3-phosphate + hexadecenoate | cytosol_0 | 3.1.1.5 | RefSeq.1165092.3.ALYD01000078.CDS.1054.1809.rev or fig|1165092.3.peg.2274 or RefSeq.1165092.3.ALYD01000180.CDS.644.907.fwd or fig|1165092.3.peg.3027 or RefSeq.1165092.3.ALYD01000161.CDS.1.615.fwd or RefSeq.1165092.3.ALYD01000030.CDS.26443.27387.rev | -
rxn08820_c0: Lysophospholipase L2 (2-acylglycerophosphotidate, n-C16:0) | H2O + 2-hexadecanoyl-sn-glycerol 3-phosphate <-> 2 H+ + Glycerol-3-phosphate + Palmitate | cytosol_0 | 3.1.1.5 | RefSeq.1165092.3.ALYD01000078.CDS.1054.1809.rev or fig|1165092.3.peg.2274 or RefSeq.1165092.3.ALYD01000180.CDS.644.907.fwd or fig|1165092.3.peg.3027 or RefSeq.1165092.3.ALYD01000161.CDS.1.615.fwd or RefSeq.1165092.3.ALYD01000030.CDS.26443.27387.rev | -
rxn09110_c0: Phosphatidylglycerol synthase (n-C14:1) | Glycerol-3-phosphate + CDP-1,2-ditetradec-7-enoylglycerol <-> CMP + Phosphatidylglycerophosphate ditetradec-7-enoyl | cytosol_0 | 2.7.8.5 | RefSeq.1165092.3.ALYD01000004.CDS.56044.56586.rev or fig|1165092.3.peg.580 | -
rxn08818_c0: Lysophospholipase L2 (2-acylglycerophosphotidate, n-C14:0) | H2O + 2-tetradecanoyl-sn-glycerol 3-phosphate <-> 2 H+ + Glycerol-3-phosphate + Myristic acid | cytosol_0 | 3.1.1.5 | RefSeq.1165092.3.ALYD01000078.CDS.1054.1809.rev or fig|1165092.3.peg.2274 or RefSeq.1165092.3.ALYD01000180.CDS.644.907.fwd or fig|1165092.3.peg.3027 or RefSeq.1165092.3.ALYD01000161.CDS.1.615.fwd or RefSeq.1165092.3.ALYD01000030.CDS.26443.27387.rev | -
rxn08800_c0: Lysophospholipase L1 (2-acylglycerophosphotidate, n-C16:1) (periplasm) | H2O + 1-hexadec-9-enoyl-sn-glycerol 3-phosphate <-> 2 H+ + Glycerol-3-phosphate + hexadecenoate | cytosol_0 | 3.1.1.5 | RefSeq.1165092.3.ALYD01000078.CDS.1054.1809.rev or fig|1165092.3.peg.2274 or RefSeq.1165092.3.ALYD01000180.CDS.644.907.fwd or fig|1165092.3.peg.3027 or RefSeq.1165092.3.ALYD01000161.CDS.1.615.fwd or RefSeq.1165092.3.ALYD01000030.CDS.26443.27387.rev | -
rxn08797_c0: Lysophospholipase L1 (2-acylglycerophosphotidate, n-C14:0) (periplasm) | H2O + 1-tetradecanoyl-sn-glycerol 3-phosphate <-> H+ + Glycerol-3-phosphate + Myristic acid | cytosol_0 | 3.1.1.5 | RefSeq.1165092.3.ALYD01000078.CDS.1054.1809.rev or fig|1165092.3.peg.2274 or RefSeq.1165092.3.ALYD01000180.CDS.644.907.fwd or fig|1165092.3.peg.3027 or RefSeq.1165092.3.ALYD01000161.CDS.1.615.fwd or RefSeq.1165092.3.ALYD01000030.CDS.26443.27387.rev | -
rxn09108_c0: Phosphatidylglycerol synthase (n-C12:0) | Glycerol-3-phosphate + CDP-1,2-didodecanoylglycerol <-> CMP + Phosphatidylglycerophosphate didodecanoyl | cytosol_0 | 2.7.8.5 | RefSeq.1165092.3.ALYD01000004.CDS.56044.56586.rev or fig|1165092.3.peg.580 | -
rxn09112_c0: Phosphatidylglycerol synthase (n-C16:1) | Glycerol-3-phosphate + CDP-1,2-dihexadec-9-enoylglycerol <-> CMP + Phosphatidylglycerophosphate dihexadec-9-enoyl | cytosol_0 | 2.7.8.5 | RefSeq.1165092.3.ALYD01000004.CDS.56044.56586.rev or fig|1165092.3.peg.580 | -
rxn08839_c0: Lysophospholipase L2 (2-acylglycerophosphoethanolamine, n-C14:0) | H2O + 2-Acyl-sn-glycero-3-phosphoethanolamine tetradecanoyl <-> H+ + Glycerophosphoethanolamine + Myristic acid | cytosol_0 | 3.1.1.5 | RefSeq.1165092.3.ALYD01000078.CDS.1054.1809.rev or fig|1165092.3.peg.2274 or RefSeq.1165092.3.ALYD01000180.CDS.644.907.fwd or fig|1165092.3.peg.3027 or RefSeq.1165092.3.ALYD01000161.CDS.1.615.fwd or RefSeq.1165092.3.ALYD01000030.CDS.26443.27387.rev | -
rxn08844_c0: Lysophospholipase L2 (2-acylglycerophosphoethanolamine, n-C18:1) | H2O + 2-Acyl-sn-glycero-3-phosphoethanolamine octadec-11-enoyl <-> H+ + Glycerophosphoethanolamine + octadecenoate | cytosol_0 | 3.1.1.5 | RefSeq.1165092.3.ALYD01000078.CDS.1054.1809.rev or fig|1165092.3.peg.2274 or RefSeq.1165092.3.ALYD01000180.CDS.644.907.fwd or fig|1165092.3.peg.3027 or RefSeq.1165092.3.ALYD01000161.CDS.1.615.fwd or RefSeq.1165092.3.ALYD01000030.CDS.26443.27387.rev | -
rxn08843_c0: Lysophospholipase L2 (2-acylglycerophosphoethanolamine, n-C18:0) | H2O + 2-Acyl-sn-glycero-3-phosphoethanolamine (n-C18:0) <-> H+ + Glycerophosphoethanolamine + ocdca | cytosol_0 | 3.1.1.5 | RefSeq.1165092.3.ALYD01000078.CDS.1054.1809.rev or fig|1165092.3.peg.2274 or RefSeq.1165092.3.ALYD01000180.CDS.644.907.fwd or fig|1165092.3.peg.3027 or RefSeq.1165092.3.ALYD01000161.CDS.1.615.fwd or RefSeq.1165092.3.ALYD01000030.CDS.26443.27387.rev | -
rxn08804_c0: Lysophospholipase L1 (2-acylglycerophosphoethanolamine, n-C14:0) (periplasm) | H2O + 1-Acyl-sn-glycero-3-phosphoethanolamine tetradecanoyl <-> H+ + Glycerophosphoethanolamine + Myristic acid | cytosol_0 | 3.1.1.5 | RefSeq.1165092.3.ALYD01000078.CDS.1054.1809.rev or fig|1165092.3.peg.2274 or RefSeq.1165092.3.ALYD01000180.CDS.644.907.fwd or fig|1165092.3.peg.3027 or RefSeq.1165092.3.ALYD01000161.CDS.1.615.fwd or RefSeq.1165092.3.ALYD01000030.CDS.26443.27387.rev | -
rxn08803_c0: Lysophospholipase L1 (2-acylglycerophosphoethanolamine, n-C12:0) (periplasm) | H2O + 1-Acyl-sn-glycero-3-phosphoethanolamine dodecanoyl <-> H+ + Glycerophosphoethanolamine + ddca | cytosol_0 | 3.1.1.5 | RefSeq.1165092.3.ALYD01000078.CDS.1054.1809.rev or fig|1165092.3.peg.2274 or RefSeq.1165092.3.ALYD01000180.CDS.644.907.fwd or fig|1165092.3.peg.3027 or RefSeq.1165092.3.ALYD01000161.CDS.1.615.fwd or RefSeq.1165092.3.ALYD01000030.CDS.26443.27387.rev | -
rxn08806_c0: Lysophospholipase L1 (2-acylglycerophosphoethanolamine, n-C16:0) (periplasm) | H2O + 1-Acyl-sn-glycero-3-phosphoethanolamine hexadecanoyl <-> H+ + Palmitate + Glycerophosphoethanolamine | cytosol_0 | 3.1.1.5 | RefSeq.1165092.3.ALYD01000078.CDS.1054.1809.rev or fig|1165092.3.peg.2274 or RefSeq.1165092.3.ALYD01000180.CDS.644.907.fwd or fig|1165092.3.peg.3027 or RefSeq.1165092.3.ALYD01000161.CDS.1.615.fwd or RefSeq.1165092.3.ALYD01000030.CDS.26443.27387.rev | -
rxn08813_c0: Lysophospholipase L1 (2-acylglycerophosphoglycerol, n-C16:0) (periplasm) | H2O + 1-Acyl-sn-glycero-3-phosphoglycerol hexadecanoyl <-> H+ + Palmitate + Glycerophosphoglycerol | cytosol_0 | 3.1.1.5 | RefSeq.1165092.3.ALYD01000078.CDS.1054.1809.rev or fig|1165092.3.peg.2274 or RefSeq.1165092.3.ALYD01000180.CDS.644.907.fwd or fig|1165092.3.peg.3027 or RefSeq.1165092.3.ALYD01000161.CDS.1.615.fwd or RefSeq.1165092.3.ALYD01000030.CDS.26443.27387.rev | -
rxn08848_c0: Lysophospholipase L2 (2-acylglycerophosphoglycerol, n-C16:0) | H2O + 2-Acyl-sn-glycero-3-phosphoglycerol hexadecanoyl <-> H+ + Palmitate + Glycerophosphoglycerol | cytosol_0 | 3.1.1.5 | RefSeq.1165092.3.ALYD01000078.CDS.1054.1809.rev or fig|1165092.3.peg.2274 or RefSeq.1165092.3.ALYD01000180.CDS.644.907.fwd or fig|1165092.3.peg.3027 or RefSeq.1165092.3.ALYD01000161.CDS.1.615.fwd or RefSeq.1165092.3.ALYD01000030.CDS.26443.27387.rev | -
rxn08669_c0: Glycerophosphodiester phosphodiesterase (Glycerophosphoglycerol) | H2O + Glycerophosphoglycerol -> H+ + Glycerol-3-phosphate + Glycerol | cytosol_0 | 3.1.4.46 | fig|1165092.3.peg.1092 or RefSeq.1165092.3.ALYD01000009.CDS.23873.24664.rev | -
rxn08814_c0: Lysophospholipase L1 (2-acylglycerophosphoglycerol, n-C16:1) (periplasm) | H2O + 1-Acyl-sn-glycero-3-phosphoglycerol hexadec-9-enoyl <-> H+ + Glycerophosphoglycerol + hexadecenoate | cytosol_0 | 3.1.1.5 | RefSeq.1165092.3.ALYD01000078.CDS.1054.1809.rev or fig|1165092.3.peg.2274 or RefSeq.1165092.3.ALYD01000180.CDS.644.907.fwd or fig|1165092.3.peg.3027 or RefSeq.1165092.3.ALYD01000161.CDS.1.615.fwd or RefSeq.1165092.3.ALYD01000030.CDS.26443.27387.rev | -
rxn08845_c0: Lysophospholipase L2 (2-acylglycerophosphoglycerol, n-C12:0) | H2O + 2-Acyl-sn-glycero-3-phosphoglycerol dodecanoyl <-> H+ + ddca + Glycerophosphoglycerol | cytosol_0 | 3.1.1.5 | RefSeq.1165092.3.ALYD01000078.CDS.1054.1809.rev or fig|1165092.3.peg.2274 or RefSeq.1165092.3.ALYD01000180.CDS.644.907.fwd or fig|1165092.3.peg.3027 or RefSeq.1165092.3.ALYD01000161.CDS.1.615.fwd or RefSeq.1165092.3.ALYD01000030.CDS.26443.27387.rev | -
rxn08810_c0: Lysophospholipase L1 (2-acylglycerophosphoglycerol, n-C12:0) (periplasm) | H2O + 1-Acyl-sn-glycero-3-phosphoglycerol dodecanoyl <-> H+ + ddca + Glycerophosphoglycerol | cytosol_0 | 3.1.1.5 | RefSeq.1165092.3.ALYD01000078.CDS.1054.1809.rev or fig|1165092.3.peg.2274 or RefSeq.1165092.3.ALYD01000180.CDS.644.907.fwd or fig|1165092.3.peg.3027 or RefSeq.1165092.3.ALYD01000161.CDS.1.615.fwd or RefSeq.1165092.3.ALYD01000030.CDS.26443.27387.rev | -
rxn08815_c0: Lysophospholipase L1 (2-acylglycerophosphoglycerol, n-C18:0) (periplasm) | H2O + 1-Acyl-sn-glycero-3-phosphoglycerol octadecanoyl <-> H+ + ocdca + Glycerophosphoglycerol | cytosol_0 | 3.1.1.5 | RefSeq.1165092.3.ALYD01000078.CDS.1054.1809.rev or fig|1165092.3.peg.2274 or RefSeq.1165092.3.ALYD01000180.CDS.644.907.fwd or fig|1165092.3.peg.3027 or RefSeq.1165092.3.ALYD01000161.CDS.1.615.fwd or RefSeq.1165092.3.ALYD01000030.CDS.26443.27387.rev | -
rxn08850_c0: Lysophospholipase L2 (2-acylglycerophosphoglycerol, n-C18:0) | H2O + 2-Acyl-sn-glycero-3-phosphoglycerol octadecanoyl <-> H+ + ocdca + Glycerophosphoglycerol | cytosol_0 | 3.1.1.5 | RefSeq.1165092.3.ALYD01000078.CDS.1054.1809.rev or fig|1165092.3.peg.2274 or RefSeq.1165092.3.ALYD01000180.CDS.644.907.fwd or fig|1165092.3.peg.3027 or RefSeq.1165092.3.ALYD01000161.CDS.1.615.fwd or RefSeq.1165092.3.ALYD01000030.CDS.26443.27387.rev | -
rxn08812_c0: Lysophospholipase L1 (2-acylglycerophosphoglycerol, n-C14:1) (periplasm) | H2O + 1-Acyl-sn-glycero-3-phosphoglycerol tetradec-7-enoyl <-> H+ + Glycerophosphoglycerol + tetradecenoate | cytosol_0 | 3.1.1.5 | RefSeq.1165092.3.ALYD01000078.CDS.1054.1809.rev or fig|1165092.3.peg.2274 or RefSeq.1165092.3.ALYD01000180.CDS.644.907.fwd or fig|1165092.3.peg.3027 or RefSeq.1165092.3.ALYD01000161.CDS.1.615.fwd or RefSeq.1165092.3.ALYD01000030.CDS.26443.27387.rev | -
rxn08846_c0: Lysophospholipase L2 (2-acylglycerophosphoglycerol, n-C14:0) | H2O + 2-Acyl-sn-glycero-3-phosphoglycerol tetradecanoyl <-> H+ + Glycerophosphoglycerol + Myristic acid | cytosol_0 | 3.1.1.5 | RefSeq.1165092.3.ALYD01000078.CDS.1054.1809.rev or fig|1165092.3.peg.2274 or RefSeq.1165092.3.ALYD01000180.CDS.644.907.fwd or fig|1165092.3.peg.3027 or RefSeq.1165092.3.ALYD01000161.CDS.1.615.fwd or RefSeq.1165092.3.ALYD01000030.CDS.26443.27387.rev | -
rxn08851_c0: Lysophospholipase L2 (2-acylglycerophosphoglycerol, n-C18:1) | H2O + 2-Acyl-sn-glycero-3-phosphoglycerol octadec-11-enoyl <-> H+ + Glycerophosphoglycerol + octadecenoate | cytosol_0 | 3.1.1.5 | RefSeq.1165092.3.ALYD01000078.CDS.1054.1809.rev or fig|1165092.3.peg.2274 or RefSeq.1165092.3.ALYD01000180.CDS.644.907.fwd or fig|1165092.3.peg.3027 or RefSeq.1165092.3.ALYD01000161.CDS.1.615.fwd or RefSeq.1165092.3.ALYD01000030.CDS.26443.27387.rev | -
rxn08811_c0: Lysophospholipase L1 (2-acylglycerophosphoglycerol, n-C14:0) (periplasm) | H2O + 1-Acyl-sn-glycero-3-phosphoglycerol tetradecanoyl <-> H+ + Glycerophosphoglycerol + Myristic acid | cytosol_0 | 3.1.1.5 | RefSeq.1165092.3.ALYD01000078.CDS.1054.1809.rev or fig|1165092.3.peg.2274 or RefSeq.1165092.3.ALYD01000180.CDS.644.907.fwd or fig|1165092.3.peg.3027 or RefSeq.1165092.3.ALYD01000161.CDS.1.615.fwd or RefSeq.1165092.3.ALYD01000030.CDS.26443.27387.rev | -
rxn08816_c0: Lysophospholipase L1 (2-acylglycerophosphoglycerol, n-C18:1) (periplasm) | H2O + 1-Acyl-sn-glycero-3-phosphoglycerol octadec-11-enoyl <-> H+ + Glycerophosphoglycerol + octadecenoate | cytosol_0 | 3.1.1.5 | RefSeq.1165092.3.ALYD01000078.CDS.1054.1809.rev or fig|1165092.3.peg.2274 or RefSeq.1165092.3.ALYD01000180.CDS.644.907.fwd or fig|1165092.3.peg.3027 or RefSeq.1165092.3.ALYD01000161.CDS.1.615.fwd or RefSeq.1165092.3.ALYD01000030.CDS.26443.27387.rev | -
rxn08849_c0: Lysophospholipase L2 (2-acylglycerophosphoglycerol, n-C16:1) | H2O + 2-Acyl-sn-glycero-3-phosphoglycerol hexadec-9-enoyl <-> H+ + Glycerophosphoglycerol + hexadecenoate | cytosol_0 | 3.1.1.5 | RefSeq.1165092.3.ALYD01000078.CDS.1054.1809.rev or fig|1165092.3.peg.2274 or RefSeq.1165092.3.ALYD01000180.CDS.644.907.fwd or fig|1165092.3.peg.3027 or RefSeq.1165092.3.ALYD01000161.CDS.1.615.fwd or RefSeq.1165092.3.ALYD01000030.CDS.26443.27387.rev | -
rxn08842_c0: Lysophospholipase L2 (2-acylglycerophosphoethanolamine, n-C16:1) | H2O + 2-Acyl-sn-glycero-3-phosphoethanolamine hexadec-9-enoyl <-> H+ + Glycerophosphoethanolamine + hexadecenoate | cytosol_0 | 3.1.1.5 | RefSeq.1165092.3.ALYD01000078.CDS.1054.1809.rev or fig|1165092.3.peg.2274 or RefSeq.1165092.3.ALYD01000180.CDS.644.907.fwd or fig|1165092.3.peg.3027 or RefSeq.1165092.3.ALYD01000161.CDS.1.615.fwd or RefSeq.1165092.3.ALYD01000030.CDS.26443.27387.rev | -
rxn08805_c0: Lysophospholipase L1 (2-acylglycerophosphoethanolamine, n-C14:1) (periplasm) | H2O + 1-Acyl-sn-glycero-3-phosphoethanolamine tetradec-7-enoyl <-> H+ + Glycerophosphoethanolamine + tetradecenoate | cytosol_0 | 3.1.1.5 | RefSeq.1165092.3.ALYD01000078.CDS.1054.1809.rev or fig|1165092.3.peg.2274 or RefSeq.1165092.3.ALYD01000180.CDS.644.907.fwd or fig|1165092.3.peg.3027 or RefSeq.1165092.3.ALYD01000161.CDS.1.615.fwd or RefSeq.1165092.3.ALYD01000030.CDS.26443.27387.rev | -
rxn06488_c0: Deoxylimonate A-ring-lactonohydrolase | H2O + Deoxylimonate <-> H+ + Deoxylimononic acid D-ring-lactone | cytosol_0 | 3.1.1.46 | RefSeq.1165092.3.ALYD01000078.CDS.1054.1809.rev or fig|1165092.3.peg.2274 or RefSeq.1165092.3.ALYD01000180.CDS.644.907.fwd or fig|1165092.3.peg.3027 or RefSeq.1165092.3.ALYD01000161.CDS.1.615.fwd or RefSeq.1165092.3.ALYD01000030.CDS.26443.27387.rev | -
rxn08084_c0: 1-tetradecanoyl-sn-glycerol 3-phosphate O-acyltransferase (n-C14:0) | H+ + Myristoyl-ACP + 1-tetradecanoyl-sn-glycerol 3-phosphate -> ACP + 1,2-ditetradecanoyl-sn-glycerol 3-phosphate | cytosol_0 | 2.3.1.51 | RefSeq.1165092.3.ALYD01000011.CDS.91240.92004.fwd | -
rxn03463_c0: rxn03463 | CMP-N-acetylneuraminate + GT1a <-> CMP + H+ + GQ1 | cytosol_0 | 2.4.99.8 | fig|1165092.3.peg.2161 | -
rxn03465_c0: Acylneuraminyl hydrolase | Neu5Ac + GT1b <-> H2O + GQ1 | cytosol_0 | 3.2.1.18 | fig|1165092.3.peg.1009 | -
rxn00816_c0: Lactose galactohydrolase | H2O + LACT <-> D-Glucose + Galactose | cytosol_0 | 3.2.1.108, 3.2.1.23 | fig|1165092.3.peg.708 or fig|1165092.3.peg.708 | -
rxn08934_c0: Maltodextrin glucosidase (maltopentaose) | H2O + Maltopentaose <-> D-Glucose + Maltotetraose | cytosol_0 | - | fig|1165092.3.peg.1921 | -
rxn00013_c0: D-Glucose-1-phosphate:D-glucose-1-phosphate 6-phosphotransferase | 2 H+ + 2 Glucose-1-phosphate <-> D-Glucose + D-glucose-1,6-biphosphate | cytosol_0 | 2.7.1.41 | fig|1165092.3.peg.549 or RefSeq.1165092.3.ALYD01000050.CDS.8359.9456.rev or fig|1165092.3.peg.2687 | -
rxn08935_c0: Maltodextrin glucosidase (maltohexaose) | H2O + Maltohexaose <-> D-Glucose + Maltopentaose | cytosol_0 | - | fig|1165092.3.peg.1921 | -
rxn08933_c0: Maltodextrin glucosidase (maltotetraose) | H2O + Maltotetraose <-> D-Glucose + Amylotriose | cytosol_0 | - | fig|1165092.3.peg.1921 | -
rxn00223_c0: D glucose aldose ketose isomerase | D-Glucose <-> D-Fructose | cytosol_0 | 5.3.1.5 | fig|1165092.3.peg.640 or RefSeq.1165092.3.ALYD01000004.CDS.126644.128224.rev | -
rxn08936_c0: Maltodextrin glucosidase (maltoheptaose) | H2O + Maltoheptaose <-> D-Glucose + Maltohexaose | cytosol_0 | - | fig|1165092.3.peg.1921 | -
rxn09978_c0: beta-glucosidase (methyl-alpha-D-glucoside) | H2O + alpha-Methyl-D-glucoside <-> D-Glucose + Methanol | cytosol_0 | 3.2.1.21 | fig|1165092.3.peg.1009 | -
rxn09979_c0: beta-glucosidase | H2O + beta-Methylglucoside <-> D-Glucose + Methanol | cytosol_0 | 3.2.1.21 | fig|1165092.3.peg.1009 | -
rxn08129_c0: Amylomaltase (maltohexaose) | Maltose + Maltohexaose <-> D-Glucose + Maltoheptaose | cytosol_0 | 2.4.1.25 | fig|1165092.3.peg.531 | -
rxn03462_c0: Gal beta1 3GalNAc beta1 4Gal beta1 4Glc beta1 1Cer galactohydrolase | H2O + GA1 <-> Galactose + GA2 | cytosol_0 | 3.2.1.23 | fig|1165092.3.peg.708 | -
rxn06752_c0: rxn06752 | H2O + GM2 <-> Neu5Ac + GA2 | cytosol_0 | 3.2.1.18 | fig|1165092.3.peg.1009 | -
rxn06394_c0: rxn06394 | Neu5Ac + LacCer <-> H2O + GM3 | cytosol_0 | 3.2.1.18 | fig|1165092.3.peg.1009 | -
rxn03467_c0: rxn03467 | H2O + GT1b <-> Neu5Ac + GD1b | cytosol_0 | 3.2.1.18 | fig|1165092.3.peg.1009 | -
rxn06760_c0: rxn06760 | Neu5Ac + GM1 <-> H2O + GD1a | cytosol_0 | 3.2.1.18 | fig|1165092.3.peg.1009 | -
rxn03185_c0: rxn03185 | CMP-N-acetylneuraminate + GD1a <-> CMP + H+ + GT1b | cytosol_0 | 2.4.99.8 | fig|1165092.3.peg.2161 | -
rxn06759_c0: rxn06759 | CMP-N-acetylneuraminate + GM1 <-> CMP + H+ + GD1b | cytosol_0 | 2.4.99.8 | fig|1165092.3.peg.2161 | -
rxn05814_c0: ATP:nucleoside-phosphate phosphotransferase | ATP + Nucleoside phosphate <-> ADP + NDP | cytosol_0 | 2.7.4.4 | fig|1165092.3.peg.583 or RefSeq.1165092.3.ALYD01000041.CDS.2854.3429.fwd or RefSeq.1165092.3.ALYD01000004.CDS.58230.58868.rev or fig|1165092.3.peg.2557 | -
rxn08296_c0: diacylglycerol kinase (n-C14:1) | ATP + 1,2-Diacyl-sn-glycerol ditetradec-7-enoyl <-> ADP + 1,2-ditetradec-7-enoyl-sn-glycerol 3-phosphate | cytosol_0 | 2.7.1.107 | fig|1165092.3.peg.1033 or RefSeq.1165092.3.ALYD01000008.CDS.61471.61884.rev | -
rxn08308_c0: CDP-diacylglycerol synthetase (n-C14:1) | CTP + 1,2-ditetradec-7-enoyl-sn-glycerol 3-phosphate <-> PPi + H+ + CDP-1,2-ditetradec-7-enoylglycerol | cytosol_0 | 2.7.7.41 | fig|1165092.3.peg.109 | -
rxn09207_c0: Phosphatidylserine syntase (n-C14:1) | L-Serine + CDP-1,2-ditetradec-7-enoylglycerol -> CMP + 2 H+ + phosphatidylserine ditetradec-7-enoyl | cytosol_0 | 2.7.8.8 | fig|1165092.3.peg.732 | -
rxn09199_c0: Phosphatidylserine decarboxylase (n-C14:1) | 2 H+ + phosphatidylserine ditetradec-7-enoyl <-> CO2 + phosphatidylethanolamine ditetradec-7-enoyl | cytosol_0 | 4.1.1.65 | fig|1165092.3.peg.733 or RefSeq.1165092.3.ALYD01000005.CDS.85886.86707.fwd | -
rxn01604_c0: Formate:dihydrofolate ligase (ADP-forming) | ATP + Formate + Dihydrofolate <-> ADP + Phosphate + 10-Formyldihydrofolate | cytosol_0 | 6.3.4.17 | fig|1165092.3.peg.2852 | -
rxn02812_c0: ATP:branched-chain-fatty-acid 1-phosphotransferase | ATP + H+ + Isobutyrate <-> ADP + 2-Methylpropionyl phosphate | cytosol_0 | 2.7.2.14 | RefSeq.1165092.3.ALYD01000001.CDS.219341.220666.rev or RefSeq.1165092.3.ALYD01000009.CDS.79043.80374.fwd | -
rxn05733_c0: O3 acetyl L serine thiosulfate 2 amino 2 carboxyethyltransferase reducing L cysteine forming | H2S2O3 + O-Acetyl-L-serine + trdrd -> Acetate + H+ + Sulfite + L-Cysteine + trdox | cytosol_0 | 2.5.1.47, 2.5.1.49 | fig|1165092.3.peg.802 | -
rxn00265_c0: citrate oxaloacetate lyase forming acetate from the pro S carboxymethyl group of citrate | Citrate <-> Acetate + Oxaloacetate | cytosol_0 | 4.1.3.6 | fig|1165092.3.peg.2325 or (fig|1165092.3.peg.2534 or fig|1165092.3.peg.2324) or fig|1165092.3.peg.2326 | -
rxn05778_c0: alpha amino acid NAD oxidoreductase deaminating | H2O + NAD + alpha-Amino acid <-> NADH + NH3 + 2-Oxo acid | cytosol_0 | 1.4.1.1, 1.4.1.10, 1.4.1.12 | RefSeq.1165092.3.ALYD01000015.CDS.63475.64458.rev | -
rxn05779_c0: alpha amino acid NADP oxidoreductase deaminating | H2O + NADP + alpha-Amino acid <-> NADPH + NH3 + 2-Oxo acid | cytosol_0 | 1.4.1.1, 1.4.1.10, 1.4.1.12 | RefSeq.1165092.3.ALYD01000015.CDS.63475.64458.rev | -
rxn05293_c0: 2C methyl D erythritol 2 4 cyclodiphosphate dehydratase | NADH + H+ + 2-C-methyl-D-erythritol2-4-cyclodiphosphate -> H2O + NAD + 1-Hydroxy-2-methyl-2-butenyl 4-diphosphate | cytosol_0 | - | fig|1165092.3.peg.106 or RefSeq.1165092.3.ALYD01000001.CDS.119373.120434.rev | -
rxn02687_c0: rxn02687 | NAD + (R)-Mandelate <-> NADH + H+ + Benzoylformate | cytosol_0 | 1.1.1.379, 1.2.1.- | fig|1165092.3.peg.1655 or RefSeq.1165092.3.ALYD01000016.CDS.25801.26883.rev | -
rxn05413_c0: 4-methyl-pentanoyl-ACP:malonyl-[acyl-carrier-protein] C-acyltransferase (decarboxylating) | Malonyl-acyl-carrierprotein- + 4-methyl-pentanoyl-ACP -> CO2 + ACP + 6-methyl-3-oxo-heptanoyl-ACP | cytosol_0 | 2.3.1.0 | fig|1165092.3.peg.1989 and fig|1165092.3.peg.1985 | -
rxn05414_c0: 6-methyl-3-oxo-heptanoyl-ACP:NADP+ oxidoreductase | NADPH + H+ + 6-methyl-3-oxo-heptanoyl-ACP <-> NADP + 6-methyl-3-hydroxy-heptanoyl-ACP | cytosol_0 | 1.1.1.0 | fig|1165092.3.peg.2472 or fig|1165092.3.peg.1704 or fig|1165092.3.peg.1494 or fig|1165092.3.peg.2720 or fig|1165092.3.peg.1183 or fig|1165092.3.peg.435 or fig|1165092.3.peg.1986 or fig|1165092.3.peg.2417 or fig|1165092.3.peg.696 or fig|1165092.3.peg.798 | -
rxn08521_c0: reduced riboflavin NAD oxidoreductase | NADH + 2 H+ + Riboflavin <-> NAD + Reduced riboflavin | cytosol_0 | 1.5.1.30, 1.5.1.41 | fig|1165092.3.peg.2146 | -
rxn02113_c0: 2-Acetolactate carboxy-lyase | H+ + ALCTT -> CO2 + ACTN | cytosol_0 | 4.1.1.5 | fig|1165092.3.peg.1457 or RefSeq.1165092.3.ALYD01000013.CDS.35771.36514.fwd | -
rxn10060_c0: NAD kinase (dTTP) | NAD + TTP <-> NADP + H+ + dTDP | cytosol_0 | 2.7.1.23 | fig|1165092.3.peg.2164 | -
rxn12638_c0: methionyl aminopeptidase | H2O + gly-pro-L -> Glycine + L-Proline | cytosol_0 | - | fig|1165092.3.peg.3052 or RefSeq.1165092.3.ALYD01000156.CDS.1.156.rev | -
rxn08083_c0: 1-tetradecanoyl-sn-glycerol 3-phosphate O-acyltransferase (n-C12:0) | H+ + Dodecanoyl-ACP + 1-dodecanoyl-sn-glycerol 3-phosphate -> ACP + 1,2-didodecanoyl-sn-glycerol 3-phosphate | cytosol_0 | 2.3.1.51 | RefSeq.1165092.3.ALYD01000011.CDS.91240.92004.fwd | -
rxn08306_c0: CDP-diacylglycerol synthetase (n-C12:0) | CTP + 1,2-didodecanoyl-sn-glycerol 3-phosphate <-> PPi + H+ + CDP-1,2-didodecanoylglycerol | cytosol_0 | 2.7.7.41 | fig|1165092.3.peg.109 | -
rxn09205_c0: Phosphatidylserine syntase (n-C12:0) | L-Serine + CDP-1,2-didodecanoylglycerol -> CMP + 2 H+ + phosphatidylserine didodecanoyl | cytosol_0 | 2.7.8.8 | fig|1165092.3.peg.732 | -
rxn09197_c0: Phosphatidylserine decarboxylase (n-C12:0) | 2 H+ + phosphatidylserine didodecanoyl <-> CO2 + phosphatidylethanolamine didodecanoyl | cytosol_0 | 4.1.1.65 | fig|1165092.3.peg.733 or RefSeq.1165092.3.ALYD01000005.CDS.85886.86707.fwd | -
rxn08294_c0: diacylglycerol kinase (n-C12:0) | ATP + 1,2-Diacyl-sn-glycerol didodecanoyl <-> ADP + 1,2-didodecanoyl-sn-glycerol 3-phosphate | cytosol_0 | 2.7.1.107 | fig|1165092.3.peg.1033 or RefSeq.1165092.3.ALYD01000008.CDS.61471.61884.rev | -
rxn08792_c0: lactate oxidation | L-Lactate + Ubiquinone-8 -> Pyruvate + Ubiquinol-8 | cytosol_0 | 1.1.2.3 | fig|1165092.3.peg.931 | -
rxn05938_c0: pyruvate ferredoxin oxidoreductase | CO2 + Acetyl-CoA + H+ + Reducedferredoxin <-> CoA + Pyruvate + Oxidizedferredoxin | cytosol_0 | 1.2.7.1 | fig|1165092.3.peg.2 | -
rxn02185_c0: 2-Acetolactate pyruvate-lyase (carboxylating) | TPP + ALCTT <-> Pyruvate + 2-Hydroxyethyl-ThPP | cytosol_0 | 2.2.1.6 | (fig|1165092.3.peg.2967 or fig|1165092.3.peg.562 or fig|1165092.3.peg.565) and (fig|1165092.3.peg.564 or fig|1165092.3.peg.561) | -
rxn00950_c0: Cystathionine L-homocysteine-lyase (deaminating) | H2O + Cystathionine <-> NH3 + Pyruvate + Homocysteine | cytosol_0 | 4.4.1.8 | fig|1165092.3.peg.801 | -
rxn03194_c0: (S)-2-Aceto-2-hydroxybutanoate pyruvate-lyase (carboxylating) | 2-Oxobutyrate + 2-Hydroxyethyl-ThPP <-> TPP + 2-Aceto-2-hydroxybutanoate | cytosol_0 | 2.2.1.6 | (fig|1165092.3.peg.2967 or fig|1165092.3.peg.562 or fig|1165092.3.peg.565) and (fig|1165092.3.peg.564 or fig|1165092.3.peg.561) | -